One subsystem of blankName (saracardoso/Metabolic_Models), a genome-scale metabolic model of Homo sapiens: 10 reactions and 8 genes.

- acetoacetyl-CoA + acetyl-CoA + H2O -> CoA + H+ + HMG-CoA in the mitochondria. MAR01573 (EC 2.3.3.10), encoded by HMGCS2. PMID 11479731, 11087424, 11108725, 1358203, 7893153.
- farnesyl-PP + 7 isopentenyl-pPP -> all-trans-decaprenyl-diphosphate + 7 PPi in the cytosol. MAR06901 (EC 2.5.1.91), encoded by PDSS1 or PDSS2.
- 4-hydroxybenzoate + all-trans-decaprenyl-diphosphate -> 3-decaprenyl-4-hydroxybenzoate + PPi in the mitochondria. MAR06903 (EC 2.5.1.39), encoded by COQ2.
- 3-decaprenyl-4-hydroxybenzoate + H+ + NADPH + O2 -> 3,4-dihydroxy-5-all-trans-decaprenylbenzoate + H2O + NADP+ in the mitochondria. MAR06904 (EC 1.14.13.-), encoded by COQ6.
- 3,4-dihydroxy-5-all-trans-decaprenylbenzoate + SAM -> 3-methoxy-4-hydroxy-5-all-trans-decaprenylbenzoate + H+ + SAH in the mitochondria. MAR06905 (EC 2.1.1.114), encoded by COQ3.
- 3-methoxy-4-hydroxy-5-all-trans-decaprenylbenzoate + H+ -> 2-methoxy-6-(all-trans-decaprenyl)phenol + CO2 in the mitochondria. MAR06906 (EC 4.1.1.-), no gene assigned.
- 2-methoxy-6-(all-trans-decaprenyl)phenol + H+ + NADPH + O2 -> 2-methoxy-6-all trans-decaprenyl-2-methoxy-1,4-benzoquinol + H2O + NADP+ in the mitochondria. MAR06907 (EC 1.14.13.-), encoded by COQ6.
- 2-methoxy-6-all trans-decaprenyl-2-methoxy-1,4-benzoquinol + SAM -> 6-methoxy-3-methyl-2-all-trans-decaprenyl-1,4-benzoquinol + H+ + SAH in the mitochondria. MAR06908 (EC 2.1.1.201), encoded by COQ5.
- 6-methoxy-3-methyl-2-all-trans-decaprenyl-1,4-benzoquinol + H+ + NADPH + O2 -> 3-demethylubiquinol-10 + H2O + NADP+ in the mitochondria. MAR06909 (EC 1.14.-.-), encoded by COQ7.
- 3-demethylubiquinol-10 + SAM -> H+ + SAH + ubiquinol in the mitochondria. MAR06910 (EC 2.1.1.64), encoded by COQ3.

Genes: HMGCS2, PDSS1, PDSS2, COQ2, COQ6, COQ3, COQ5, COQ7

Subsystem: Terpenoid backbone biosynthesis